# Glycolysis / Gluconeogenesis - Gluconobacter oxydans 621H
KEGG pathway gox00010
Organism: Gluconobacter oxydans 621H (Prokaryotes > Bacteria > Alphaproteobacteria > Gluconobacter)
Genes are placed on KEGG's reference pathway by orthology. The organism may not use every step.
Class: Metabolism > Carbohydrate metabolism

Glycolysis, core module involving three-carbon compounds (module M00002, complete in this genome):
Step 1: Glycerone phosphate <=> D-Glyceraldehyde 3-phosphate. D-Glyceraldehyde 3-phosphate <=> Glycerone phosphate (R01015, EC 5.3.1.1). Catalysed by triosephosphate isomerase (TIM): GOX2284.
Step 2: D-Glyceraldehyde 3-phosphate <=> 3-Phospho-D-glyceroyl phosphate. D-Glyceraldehyde 3-phosphate + Orthophosphate + NAD+ <=> 3-Phospho-D-glyceroyl phosphate + NADH + H+ (R01061, EC 1.2.1.12). Catalysed by glyceraldehyde 3-phosphate dehydrogenase (phosphorylating): GOX0508.
Step 3: 3-Phospho-D-glyceroyl phosphate <=> 3-Phospho-D-glycerate. ATP + 3-Phospho-D-glycerate <=> ADP + 3-Phospho-D-glyceroyl phosphate (R01512, EC 2.7.2.3). Catalysed by phosphoglycerate kinase: GOX0507.
Step 4: 3-Phospho-D-glycerate <=> 2-Phospho-D-glycerate. 2-Phospho-D-glycerate <=> 3-Phospho-D-glycerate (R01518, EC 5.4.2.12). Catalysed by 2,3-bisphosphoglycerate-independent phosphoglycerate mutase: GOX0330.
Step 5: 2-Phospho-D-glycerate <=> Phosphoenolpyruvate. 2-Phospho-D-glycerate <=> Phosphoenolpyruvate + H2O (R00658, EC 4.2.1.11). Catalysed by enolase 1/2/3: GOX2279.
Step 6: Phosphoenolpyruvate => Pyruvate. ATP + Pyruvate <=> ADP + Phosphoenolpyruvate (R00200, EC 2.7.1.40). Catalysed by pyruvate kinase: GOX2250.

Pyruvate oxidation, pyruvate => acetyl-CoA (module M00307, complete in this genome):
Step 1: Pyruvate + Thiamin diphosphate => 2-(alpha-Hydroxyethyl)thiamine diphosphate. Pyruvate + Thiamin diphosphate <=> 2-(alpha-Hydroxyethyl)thiamine diphosphate + CO2 (R00014, EC 1.2.4.1, 4.1.1.1). Catalysed by pyruvate dehydrogenase E1 component subunit alpha: GOX2289; pyruvate dehydrogenase E1 component subunit beta: GOX2290; pyruvate decarboxylase: GOX1081.
Step 2: 2-(alpha-Hydroxyethyl)thiamine diphosphate + Enzyme N6-(lipoyl)lysine <=> [Dihydrolipoyllysine-residue acetyltransferase] S-acetyldihydrolipoyllysine + Thiamin diphosphate (R03270, EC 1.2.4.1). Catalysed by pyruvate dehydrogenase E1 component subunit alpha: GOX2289; pyruvate dehydrogenase E1 component subunit beta: GOX2290.
Step 3: [Dihydrolipoyllysine-residue acetyltransferase] S-acetyldihydrolipoyllysine <=> Acetyl-CoA + Enzyme N6-(dihydrolipoyl)lysine. Acetyl-CoA + Enzyme N6-(dihydrolipoyl)lysine <=> CoA + [Dihydrolipoyllysine-residue acetyltransferase] S-acetyldihydrolipoyllysine (R02569, EC 2.3.1.12). Catalysed by pyruvate dehydrogenase E2 component (dihydrolipoyllysine-residue acetyltransferase): GOX2291.
- Alternative to steps 1-3: Pyruvate => Acetyl-CoA. Pyruvate + CoA + NAD+ <=> Acetyl-CoA + CO2 + NADH + H+ (R00209, EC 1.2.1.104). Catalysed by pyruvate dehydrogenase E1 component subunit alpha: GOX2289; pyruvate dehydrogenase E1 component subunit beta: GOX2290; dihydrolipoyl dehydrogenase: GOX2292; pyruvate dehydrogenase E2 component (dihydrolipoyllysine-residue acetyltransferase): GOX2291.
Step 4: Enzyme N6-(dihydrolipoyl)lysine <=> Enzyme N6-(lipoyl)lysine. Enzyme N6-(dihydrolipoyl)lysine + NAD+ <=> Enzyme N6-(lipoyl)lysine + NADH + H+ (R07618, EC 1.8.1.4). Catalysed by dihydrolipoyl dehydrogenase: GOX2292.

Glycolysis (Embden-Meyerhof pathway), glucose => pyruvate (module M00001, partly present):
Step 1: alpha-D-Glucose => alpha-D-Glucose 6-phosphate. ATP + alpha-D-Glucose <=> ADP + alpha-D-Glucose 6-phosphate (R01786, EC 2.7.1.2). Catalysed by glucokinase: GOX2419; glucokinase: GOX1182.
Step 2: alpha-D-Glucose 6-phosphate <=> D-Fructose 6-phosphate (R13199, EC 5.3.1.9). Catalysed by transaldolase / glucose-6-phosphate isomerase: GOX1704.
Step 3: D-Fructose 6-phosphate => D-Fructose 1,6-bisphosphate. Reaction R00756 or R05805. No gene is listed for this step.
Step 4: D-Fructose 1,6-bisphosphate <=> Glycerone phosphate + D-Glyceraldehyde 3-phosphate (R01068, EC 4.1.2.13). Catalysed by fructose-bisphosphate aldolase, class I: GOX1540; fructose-bisphosphate aldolase, class II: GOX0780.
Step 5: Glycerone phosphate <=> D-Glyceraldehyde 3-phosphate. Reaction R01015 (GOX2284), as in step 1 of module M00002.
Step 6: D-Glyceraldehyde 3-phosphate <=> 3-Phospho-D-glyceroyl phosphate. Reaction R01061 (GOX0508), as in step 2 of module M00002.
Step 7: 3-Phospho-D-glyceroyl phosphate <=> 3-Phospho-D-glycerate. Reaction R01512 (GOX0507), as in step 3 of module M00002.
Step 8: 3-Phospho-D-glycerate <=> 2-Phospho-D-glycerate. Reaction R01518 (GOX0330), as in step 4 of module M00002.
Step 9: 2-Phospho-D-glycerate <=> Phosphoenolpyruvate. Reaction R00658 (GOX2279), as in step 5 of module M00002.
Step 10: Phosphoenolpyruvate => Pyruvate. Reaction R00200 (GOX2250), as in step 6 of module M00002.

Further reactions:
- D-Fructose 1,6-bisphosphate => D-Fructose 6-phosphate. D-Fructose 1,6-bisphosphate + H2O <=> D-Fructose 6-phosphate + Orthophosphate (R00762, EC 3.1.3.11). Catalysed by fructose-1,6-bisphosphatase II / sedoheptulose-1,7-bisphosphatase: GOX1516.
- alpha-D-Glucose <=> beta-D-Glucose (R01602, EC 5.1.3.3). Catalysed by aldose 1-epimerase: GOX0748.
- beta-D-Glucose => beta-D-Glucose 6-phosphate. ATP + beta-D-Glucose <=> ADP + beta-D-Glucose 6-phosphate (R01600, EC 2.7.1.2). Catalysed by glucokinase: GOX2419; glucokinase: GOX1182.
- alpha-D-Glucose 6-phosphate <=> beta-D-Glucose 6-phosphate (R02739, EC 5.3.1.9). Catalysed by transaldolase / glucose-6-phosphate isomerase: GOX1704.
- alpha-D-Glucose 6-phosphate <=> beta-D-Fructose 6-phosphate (R02740, EC 5.3.1.9). Catalysed by transaldolase / glucose-6-phosphate isomerase: GOX1704.
- Acetate => Acetyl-CoA. ATP + Acetate + CoA <=> AMP + Diphosphate + Acetyl-CoA (R00235, EC 6.2.1.1). Catalysed by acetyl-CoA synthetase: GOX0413.
- 2-(alpha-Hydroxyethyl)thiamine diphosphate => Acetaldehyde. Acetaldehyde + Thiamin diphosphate <=> 2-(alpha-Hydroxyethyl)thiamine diphosphate (R00755, EC 4.1.1.1). Catalysed by pyruvate decarboxylase: GOX1081.
- Ethanol <=> Acetaldehyde. Ethanol + NAD+ <=> Acetaldehyde + NADH + H+ (R00754, EC 1.1.1.1). Catalysed by S-(hydroxymethyl)glutathione dehydrogenase / alcohol dehydrogenase: GOX2018; alcohol dehydrogenase, propanol-preferring: GOX0313, GOX0314.
- Ethanol => Acetaldehyde. Ethanol + Ubiquinone <=> Acetaldehyde + Ubiquinol (R09479, EC 1.1.5.5). Catalysed by alcohol dehydrogenase (quinone), dehydrogenase subunit: GOX1068; alcohol dehydrogenase (quinone), cytochrome c subunit: GOX1067, GOX1230.

Modules complete in this genome:
- Glycolysis, core module involving three-carbon compounds (M00002)
- Pyruvate oxidation, pyruvate => acetyl-CoA (M00307)
